AGORA2 Klebsiella pneumoniae UHKPC09: Lysine metabolism
Organism: Klebsiella pneumoniae UHKPC09
23 reactions and 30 genes.
Reactions are grouped by the subsystem they have in other AGORA2 strains.

reaction | equation | compartment | EC | gene rule | PMID
2OXOADOX: 2-oxodipate:lipoamide 2-oxidoreductase(decarboxylating and acceptor-succinylating) | 2-oxoadipate(2-) + CoA + NAD+ => CO2 + glutaryl-CoA(5-) + NADH | cytoplasm | - | WP_004151782.1 | -
ACCOALYS2: Lysine biosynthesis AAA pathway 2/AcetylCoA to Lysine | N2-Acetyl-L-aminoadipyl-delta-phosphate + NADPH => N2-Acetyl-L-aminoadipate semialdehyde + NADP+ + phosphate | cytoplasm | - | WP_002913227.1 or WP_002920570.1 or HK31_RS23235 or WP_004884666.1 or HK31_RS21770 | -
CELYSOR: N2-(D-1-carboxylethyl)-L-lysine:NADP+ oxidoreductase (L-lysine-forming) | H2O + Lysopine + NADP+ <=> H+ + L-lysine + NADPH + Pyruvate | cytoplasm | - | HK31_RS25095 or WP_002890227.1 | -
LYS6OR: L-Lysine:NAD+ 6-oxidoreductase (deaminating) | H2O + L-lysine + NAD+ <=> L-allysine + H+ + NADH + Ammonium | cytoplasm | - | HK31_RS01870 | -
LYSAM: Lysine 2,3-aminomutase (EC 5.4.3.2) | L-lysine <=> (3S)-3,6-Diaminohexanoate | cytoplasm | 5.4.3.2 | HK31_RS16685 | -
LYSDC: lysine decarboxylase | H+ + L-lysine => 1,5-Diaminopentane + CO2 | cytoplasm | 4.1.1.18 | WP_002916576.1 or HK31_RS07240 or HK31_RS21430 | -
DAPAT: Cadaverine aminotranferase | 1,5-Diaminopentane + 2-Oxoglutarate => L-glutamate + H2O + H+ + Piperideine | cytoplasm | - | - | -
APTNAT: 5-aminopentanoate:2-oxoglutarate aminotransferase | 5-Aminopentanoate + 2-Oxoglutarate <=> L-glutamate + 5-Oxopentanoate | cytoplasm | 2.6.1.48 | - | -
SDPTA: succinyldiaminopimelate transaminase | 2-Oxoglutarate + N-Succinyl-LL-2,6-diaminoheptanedioate <=> L-glutamate + N-Succinyl-2-L-amino-6-oxoheptanedioate | cytoplasm | 2.6.1.17 | 1284810.3.751_8.peg | -
OXPTNDH: glutarate-semialdehyde:NAD+ oxidoreductase | H2O + NAD+ + 5-Oxopentanoate <=> Glutarate + 2 H+ + NADH | cytoplasm | 1.2.1.20 | - | -
GLCOAS: glutaryl-CoA synthetase | ATP + CoA + Glutarate => ADP + glutaryl-CoA(5-) + phosphate | cytoplasm | 6.2.1.6 | - | -
PPRDNDH: Piperideine dehydrogenase | 2 H2O + NAD+ + Piperideine => 5-Aminopentanoate + H+ + NADH | cytoplasm | 1.5.1 | - | -
LYSR: Lysine racemase | L-lysine <=> D-lysine | cytoplasm | - | HK31_RS12640 or HK31_RS04540 | -
DAHAM: D-2,6-Diaminohexanoic acid 5,6-aminomutase | D-lysine <=> 2,5-Diaminohexanoate | cytoplasm | - | WP_002889272.1 | -
4HTHDS: 4-hydroxy-tetrahydrodipicolinate synthase | L-Aspartate 4-semialdehyde + Pyruvate <=> 4-hydroxy-tetrahydrodipicolinate + H2O + H+ | cytoplasm | - | 1284810.3.15.peg or 1284810.3.1869.peg or 1284810.3.4375.peg | -
4HTHDR: 4-hydroxy-tetrahydrodipicolinate reductase | 4-hydroxy-tetrahydrodipicolinate + H+ + NADH <=> H2O + NAD+ + 2,3,4,5-Tetrahydrodipicolinate | cytoplasm | - | 1284810.3.2902.peg | -
THDPS: tetrahydrodipicolinate succinylase | H2O + Succinyl-CoA + 2,3,4,5-Tetrahydrodipicolinate => CoA + N-Succinyl-2-L-amino-6-oxoheptanedioate | cytoplasm | 2.3.1.117 | 1284810.3.1073.peg | -
DAPDA: N-acetyl-L,L-diaminopimelate deacetylase | H2O + N6-Acetyl-LL-2,6-diaminoheptanedioate <=> LL-2,6-Diaminoheptanedioate + Acetate | cytoplasm | 3.5.1.47 | 1284810.3.2852_17.peg | -
DAPE: diaminopimelate epimerase | LL-2,6-Diaminoheptanedioate <=> meso-2,6-Diaminoheptanedioate | cytoplasm | 5.1.1.7 | WP_002883394.1 or HK31_RS12475 | -
DAPDC: diaminopimelate decarboxylase | meso-2,6-Diaminoheptanedioate + H+ => CO2 + L-lysine | cytoplasm | 4.1.1.20 | 1284810.3.2054_21.peg or 1284810.3.2842_22.peg or 1284810.3.4959_22.peg | -
HMR_6975: HMR 6975 | S-Adenosyl-L-methionine + Peptidyl-L-lysine => Protein N6-Methyl-L-Lysine + S-Adenosyl-L-homocysteine | cytoplasm | 2.1.1.43 | HK31_RS16660 | -
HMR_6976: S-Adenosyl-L-Methionine:Cytochrome-C-L-Lysine N6-Methyltransferase | Protein N6-Methyl-L-Lysine + S-Adenosyl-L-methionine => Protein N6,N6-dimethyl-L-lysine + S-Adenosyl-L-homocysteine | cytoplasm | 2.1.1.43 | HK31_RS16660 | -
SDPDS: succinyl-diaminopimelate desuccinylase | H2O + N-Succinyl-LL-2,6-diaminoheptanedioate => LL-2,6-Diaminoheptanedioate + Succinate | cytoplasm | 3.5.1.18 | 1284810.3.1876.peg | -